Path2Models BMID000000142515: N-Glycan biosynthesis
Organism: Hydrogenobacter thermophilus (strain DSM 6534 / IAM 12695 / TK-6)
1 reaction and 1 gene.
The model assigns no subsystems; reactions are grouped by the KEGG pathway of their KEGG reaction, so a group may be only a fragment of its pathway. Arrows are two-way because the pipeline did not curate directions.

1. GDPmannose:dolichyl-phosphate O-beta-D-mannosyltransferase, EC 2.4.1.83
   H(+) + GDP-alpha-D-mannose + Dolichyl phosphate <-> Dolichyl phosphate D-mannose + GDP(2-)  (intracellular)
   Genes: Hydth_1640
   KEGG R01009